Faecalibacterium prausnitzii A2 165 (maitevs/proyecto_redes): Oxidative Phosphorylation
Organism: Faecalibacterium prausnitzii
4 reactions and 2 genes.
The model file names no subsystems; reactions are grouped by the subsystem or pathway that their identifiers have in BiGG, VMH, KEGG or MetaCyc, so a group may be only a fragment of its pathway.

1. Succinate dehyrdogenase (SUCD4)
   FADH2 + Ubiquinone-8 <=> FAD + Ubiquinol-8 + H+  (cytosol)
   Genes: g.1372.peg.1759 and unknown gene

2. Fumarate reductase (FRD7)
   Fumarate + Ubiquinol-8 => Ubiquinone-8 + Succinate  (cytosol)

3. L-Lactate dehydrogenase (ubiquinone) (L_LACD2), EC 1.1.2.3
   L-lactate + Ubiquinone-8 => Pyruvate + Ubiquinol-8  (cytosol)
   Genes: g.1372.peg.227

4. L-Lactate dehydrogenase (menaquinone) (L_LACD3), EC 1.1.2.3
   L-lactate + Menaquinone 8 => Menaquinol 8 + Pyruvate  (cytosol)
   Genes: g.1372.peg.227